One subsystem of lane122s000519_bin.2.s (franciscozorrilla/soil_auxo), a genome-scale metabolic model of an organism or community that the file does not name: 4 reactions and 5 genes.
The model file names no subsystems; reactions are grouped by the subsystem or pathway that their identifiers have in BiGG, VMH, KEGG or MetaCyc, so a group may be only a fragment of its pathway.

1. Malic enzyme (NAD), EC 1.1.1.38, 1.1.1.39
   L-Malate + NAD+ -> CO2 + NADH + Pyruvate  (cytosol)
   Genes: NODE_1_length_853921_cov_84_003566_578

2. Malic enzyme (NADP), EC 1.1.1.40
   L-Malate + NADP+ -> CO2 + NADPH + Pyruvate  (cytosol)
   Genes: NODE_4_length_238119_cov_77_412310_88

3. Inorganic diphosphatase, EC 3.6.1.1
   H2O + Diphosphate -> H+ + 2 Phosphate  (cytosol)
   Genes: NODE_4_length_238119_cov_77_412310_95 or NODE_9_length_89933_cov_82_532719_37

4. Phosphoenolpyruvate carboxykinase, EC 4.1.1.49
   ATP + Oxaloacetate -> ADP + CO2 + Phosphoenolpyruvate  (cytosol)
   Genes: NODE_4_length_238119_cov_77_412310_211

Subsystem: Anaplerotic Reactions